A KEGG organism pathway
Organism: Enterobacter sp. LU1 (Prokaryotes > Bacteria > Enterobacteria > Enterobacter)
Genes are placed on KEGG's reference pathway by orthology. The organism may not use every step.
Only part of this genome's gene assignments is listed here.

Genes
* dnaK (FZF21_06700): molecular chaperone DnaK [K04043]
* groL (FZF21_08065): chaperonin GroEL [K04077; EC 5.6.1.7]

The pathway described above: Integrated stress response (ISR) signaling pathway - Enterobacter sp. LU1
KEGG pathway entl04156
Class: Cellular Processes > Cell growth and death
